One subsystem of AGORA 1.03 Butyricimonas synergistica DSM 23225, a genome-scale metabolic model of Butyricimonas synergistica DSM 23225: 9 reactions and 8 genes.

1. D-Fructose 1-Phosphate D-Glyceraldehyde-3-Phosphate-Lyase, EC 4.1.2.13
   D-Fructose 1-phosphate <=> Dihydroxyacetone phosphate + D-Glyceraldehyde  (cytosol)
   Genes: g.29568.CDS.3885

2. L-fuculose 1-phosphate aldolase, EC 4.1.2.17
   L-Fuculose 1-phosphate <=> Dihydroxyacetone phosphate + (S)-lactaldehyde  (cytosol)
   Genes: g.29568.CDS.3733

3. Triokinase, EC 2.7.1.28
   ATP + D-Glyceraldehyde => ADP + Glyceraldehyde 3-phosphate + H+  (cytosol)
   Genes: g.29568.CDS.443

4. Hexokinase (D-Mannose:ATP), EC 2.7.1.1, 2.7.1.7
   ATP + D-Mannose => ADP + H+ + D-Mannose 6-phosphate  (cytosol)

5. Mannose-6-Phosphate Isomerase, EC 5.3.1.8
   D-Mannose 6-phosphate <=> D-Fructose 6-phosphate  (cytosol)
   Genes: g.29568.CDS.2403

6. Phosphomannomutase, EC 5.4.2.8
   D-Mannose 1-phosphate <=> D-Mannose 6-phosphate  (cytosol)
   Genes: g.29568.CDS.1860

7. Mannose-1-Phosphate Guanylyltransferase (GDP), EC 2.7.7.22
   GDP + H+ + D-Mannose 1-phosphate => GDP-alpha-D-mannose(2-) + phosphate  (cytosol)
   Genes: g.29568.CDS.1468 or g.29568.CDS.1468

8. xylose isomerase, EC 5.3.1.5
   D-glucose <=> D-Fructose  (cytosol)
   Genes: g.29568.CDS.315

9. Hexokinase (D-Fructose:ATP), EC 2.7.1.1, 2.7.1.4
   ATP + D-Fructose => ADP + D-Fructose 6-phosphate + H+  (cytosol)
   Genes: g.29568.CDS.1152

Genes: g.29568.CDS.3885, g.29568.CDS.3733, g.29568.CDS.1152, g.29568.CDS.1468, g.29568.CDS.2403, g.29568.CDS.1860, g.29568.CDS.443, g.29568.CDS.315

Subsystem: Fructose and mannose metabolism